B22L (wtscott31/megasphaera-mjr8396c-gem): odd iso-branched-chain fatty acid biosynthesis
Organism: an organism or community that the file does not name
41 reactions and 7 genes.

1. L-Leucine:2-oxoglutarate aminotransferase (rxn00806_c0), EC 2.6.1.42
   2-Oxoglutarate + L-Leucine <=> L-Glutamate + 4MOP  (cytosol)
   Genes: NZ_CP007443_1_797

2. L-Valine:2-oxoglutarate aminotransferase (rxn00903_c0), EC 2.6.1.42
   2-Oxoglutarate + L-Valine <=> L-Glutamate + 3-Methyl-2-oxobutanoate  (cytosol)
   Genes: NZ_CP007443_1_797

3. L-Isoleucine:2-oxoglutarate aminotransferase (rxn01575_c0), EC 2.6.1.42
   2-Oxoglutarate + L-Isoleucine <=> L-Glutamate + 3MOP  (cytosol)
   Genes: NZ_CP007443_1_797

4. Butyryl-[acyl-carrier protein]:malonyl-CoA C-acyltransferase(decarboxylating, oxoacyl- and enoyl-reducing) (rxn05322_c0), EC 2.3.1.85, 2.3.1.86
   H+ + NADH + But-2-enoyl-[acyl-carrier protein] => NAD + Butyryl-ACP  (cytosol)
   Genes: NZ_CP007443_1_1635 or NZ_CP007443_1_266 or NZ_CP007443_1_775 or NZ_CP007443_1_830 or NZ_CP007443_1_835

5. butyryl-[acyl-carrier protein]:malonyl-[acyl-carrier-protein] C-acyltransferase (decarboxylating) (rxn05346_c0), EC 2.3.1.85, 2.3.1.86
   H+ + Butyryl-ACP + Malonyl-acyl-carrierprotein- => CO2 + 3-Oxohexanoyl-[acp] + ACP  (cytosol)
   Genes: NZ_CP007443_1_1635 or NZ_CP007443_1_775 or NZ_CP007443_1_830 or NZ_CP007443_1_835

6. (3R)-3-Hydroxyhexanoyl-[acyl-carrier-protein]:NADP+ oxidoreductase (rxn05337_c0), EC 2.3.1.85, 2.3.1.86
   NADP + D-3-Hydroxyhexanoyl-[acp] <=> H+ + NADPH + 3-Oxohexanoyl-[acp]  (cytosol)
   Genes: NZ_CP007443_1_1635 or NZ_CP007443_1_266 or NZ_CP007443_1_775 or NZ_CP007443_1_830 or NZ_CP007443_1_835

7. Dodecanoyl-[acyl-carrier protein]:malonyl-CoA C-acyltransferase(decarboxylating, oxoacyl- and enoyl-reducing) (rxn05324_c0), EC 2.3.1.85, 2.3.1.86
   H+ + NADH + (2E)-Dodecenoyl-[acp] => NAD + Dodecanoyl-ACP  (cytosol)
   Genes: NZ_CP007443_1_1635 or NZ_CP007443_1_266 or NZ_CP007443_1_775 or NZ_CP007443_1_830 or NZ_CP007443_1_835

8. dodecanoyl-[acyl-carrier-protein]:malonyl-[acyl-carrier-protein] C-acyltransferase (decarboxylating) (rxn05345_c0), EC 2.3.1.85, 2.3.1.86
   H+ + Dodecanoyl-ACP + Malonyl-acyl-carrierprotein- => CO2 + 3-oxotetradecanoyl-acp + ACP  (cytosol)
   Genes: NZ_CP007443_1_1635 or NZ_CP007443_1_775 or NZ_CP007443_1_830 or NZ_CP007443_1_835

9. (3R)-3-Hydroxytetradecanoyl-[acyl-carrier-protein]:NADP+ oxidoreductase (rxn05342_c0), EC 2.3.1.85, 2.3.1.86
   NADP + HMA <=> H+ + NADPH + 3-oxotetradecanoyl-acp  (cytosol)
   Genes: NZ_CP007443_1_1635 or NZ_CP007443_1_266 or NZ_CP007443_1_775 or NZ_CP007443_1_830 or NZ_CP007443_1_835

10. Dodecanoyl-[acyl-carrier-protein] hydrolase (rxn06556_c0), EC 3.1.2.21
   H2O + Dodecanoyl-ACP => H+ + ACP + ddca  (cytosol)
   Genes: NZ_CP007443_1_1437

11. (3R)-3-Hydroxybutanoyl-[acyl-carrier-protein] hydro-lyase (rxn05330_c0), EC 2.3.1.85, 2.3.1.86
   D-3-Hydroxyhexanoyl-[acp] <=> H2O + (2E)-Hexenoyl-[acp]  (cytosol)
   Genes: NZ_CP007443_1_1635 or NZ_CP007443_1_266 or NZ_CP007443_1_775 or NZ_CP007443_1_830 or NZ_CP007443_1_835

12. Hexanoyl-[acyl-carrier protein]:malonyl-CoA C-acyltransferase(decarboxylating, oxoacyl- and enoyl-reducing) (rxn05326_c0), EC 2.3.1.85, 2.3.1.86
   H+ + NADH + (2E)-Hexenoyl-[acp] => NAD + Hexanoyl-ACP  (cytosol)
   Genes: NZ_CP007443_1_1635 or NZ_CP007443_1_266 or NZ_CP007443_1_775 or NZ_CP007443_1_830 or NZ_CP007443_1_835

13. hexanoyl-[acyl-carrier protein]:malonyl-[acyl-carrier-protein] C-acyltransferase (decarboxylating) (rxn05350_c0), EC 2.3.1.85, 2.3.1.86
   H+ + Hexanoyl-ACP + Malonyl-acyl-carrierprotein- => CO2 + 3-oxooctanoyl-acp + ACP  (cytosol)
   Genes: NZ_CP007443_1_1635 or NZ_CP007443_1_775 or NZ_CP007443_1_830 or NZ_CP007443_1_835

14. (3R)-3-Hydroxyoctanoyl-[acyl-carrier-protein]:NADP+ oxidoreductase (rxn05341_c0), EC 2.3.1.85, 2.3.1.86
   NADP + (R)-3-Hydroxyoctanoyl-[acyl-carrier protein] <=> H+ + NADPH + 3-oxooctanoyl-acp  (cytosol)
   Genes: NZ_CP007443_1_1635 or NZ_CP007443_1_266 or NZ_CP007443_1_775 or NZ_CP007443_1_830 or NZ_CP007443_1_835

15. Hexanoyl-[acyl-carrier protein]:oxoacyl- and enoyl-reducing and thioester-hydrolysing) (rxn05357_c0), EC 2.3.1.85, 2.3.1.86
   H+ + NADPH + (2E)-Hexenoyl-[acp] => NADP + Hexanoyl-ACP  (cytosol)
   Genes: NZ_CP007443_1_1635 or NZ_CP007443_1_266 or NZ_CP007443_1_775 or NZ_CP007443_1_830 or NZ_CP007443_1_835

16. (3R)-3-Hydroxypalmitoyl-[acyl-carrier-protein] hydro-lyase (rxn05332_c0), EC 2.3.1.85, 2.3.1.86
   R-3-hydroxypalmitoyl-acyl-carrierprotein- <=> H2O + (2E)-Hexadecenoyl-[acp]  (cytosol)
   Genes: NZ_CP007443_1_1635 or NZ_CP007443_1_266 or NZ_CP007443_1_775 or NZ_CP007443_1_830 or NZ_CP007443_1_835

17. Hexadecanoyl-[acyl-carrier protein]:malonyl-CoA C-acyltransferase(decarboxylating, oxoacyl- and enoyl-reducing) (rxn05328_c0), EC 2.3.1.85, 2.3.1.86
   H+ + NADH + (2E)-Hexadecenoyl-[acp] => NAD + hexadecanoyl-acp  (cytosol)
   Genes: NZ_CP007443_1_1635 or NZ_CP007443_1_266 or NZ_CP007443_1_775 or NZ_CP007443_1_830 or NZ_CP007443_1_835

18. Hexadecanoyl-[acyl-carrier protein:malonyl-CoA C-acyltransferase(decarboxylating, oxoacyl- and enoyl-reducing and thioester-hydrolysing) (rxn05354_c0), EC 2.3.1.85, 2.3.1.86
   H+ + NADPH + (2E)-Hexadecenoyl-[acp] => NADP + hexadecanoyl-acp  (cytosol)
   Genes: NZ_CP007443_1_1635 or NZ_CP007443_1_266 or NZ_CP007443_1_775 or NZ_CP007443_1_830 or NZ_CP007443_1_835

19. (3R)-3-Hydroxybutanoyl-[acyl-carrier-protein] hydro-lyase (rxn05334_c0), EC 2.3.1.85, 2.3.1.86
   (R)-3-Hydroxyoctanoyl-[acyl-carrier protein] => H2O + (2E)-Octenoyl-[acp]  (cytosol)
   Genes: NZ_CP007443_1_1635 or NZ_CP007443_1_266 or NZ_CP007443_1_775 or NZ_CP007443_1_830 or NZ_CP007443_1_835

20. Octanoyl-[acyl-carrier protein]:malonyl-CoA C-acyltransferase(decarboxylating, oxoacyl- and enoyl-reducing) (rxn05325_c0), EC 2.3.1.85, 2.3.1.86
   H+ + NADH + (2E)-Octenoyl-[acp] => NAD + Octanoyl-ACP  (cytosol)
   Genes: NZ_CP007443_1_1635 or NZ_CP007443_1_266 or NZ_CP007443_1_775 or NZ_CP007443_1_830 or NZ_CP007443_1_835

21. Octanoyl-[acyl-carrier protein]:malonyl-[acyl-carrier-protein] C-acyltransferase (decarboxylating) (rxn05343_c0), EC 2.3.1.85, 2.3.1.86
   H+ + Octanoyl-ACP + Malonyl-acyl-carrierprotein- => CO2 + 3-oxodecanoyl-acp + ACP  (cytosol)
   Genes: NZ_CP007443_1_1635 or NZ_CP007443_1_775 or NZ_CP007443_1_830 or NZ_CP007443_1_835

22. (3R)-3-Hydroxydecanoyl-[acyl-carrier-protein]:NADP+ oxidoreductase (rxn05338_c0), EC 2.3.1.85, 2.3.1.86
   H+ + NADPH + 3-oxodecanoyl-acp => NADP + (R)-3-Hydroxydecanoyl-[acyl-carrier protein]  (cytosol)
   Genes: NZ_CP007443_1_1635 or NZ_CP007443_1_266 or NZ_CP007443_1_775 or NZ_CP007443_1_830 or NZ_CP007443_1_835

23. (3R)-3-Hydroxybutanoyl-[acyl-carrier-protein] hydro-lyase (rxn05333_c0), EC 2.3.1.85, 2.3.1.86
   (R)-3-Hydroxydecanoyl-[acyl-carrier protein] <=> H2O + (2E)-Decenoyl-[acp]  (cytosol)
   Genes: NZ_CP007443_1_1635 or NZ_CP007443_1_266 or NZ_CP007443_1_775 or NZ_CP007443_1_830 or NZ_CP007443_1_835

24. Decanoyl-[acyl-carrier protein]:malonyl-CoA C-acyltransferase(decarboxylating, oxoacyl- and enoyl-reducing) (rxn05327_c0), EC 2.3.1.85, 2.3.1.86
   H+ + NADH + (2E)-Decenoyl-[acp] => NAD + Decanoyl-ACP  (cytosol)
   Genes: NZ_CP007443_1_1635 or NZ_CP007443_1_266 or NZ_CP007443_1_775 or NZ_CP007443_1_830 or NZ_CP007443_1_835

25. Decanoyl-[acyl-carrier protein]:malonyl-[acyl-carrier-protein] C-acyltransferase (decarboxylating) (rxn05348_c0), EC 2.3.1.85, 2.3.1.86
   H+ + Decanoyl-ACP + Malonyl-acyl-carrierprotein- => CO2 + 3-oxododecanoyl-acp + ACP  (cytosol)
   Genes: NZ_CP007443_1_1635 or NZ_CP007443_1_775 or NZ_CP007443_1_830 or NZ_CP007443_1_835

26. (3R)-3-Hydroxydodecanoyl-[acyl-carrier-protein]:NADP+ oxidoreductase (rxn05340_c0), EC 2.3.1.85, 2.3.1.86
   NADP + D-3-Hydroxydodecanoyl-[acp] <=> H+ + NADPH + 3-oxododecanoyl-acp  (cytosol)
   Genes: NZ_CP007443_1_1635 or NZ_CP007443_1_266 or NZ_CP007443_1_775 or NZ_CP007443_1_830 or NZ_CP007443_1_835

27. fatty-acyl-ACP hydrolase (rxn08433_c0), EC 3.1.2.14
   H2O + Decanoyl-ACP => H+ + ACP + Decanoate  (cytosol)

28. Decanoyl-[acyl-carrier protein]:malonyl-CoA C-acyltransferase(decarboxylating, oxoacyl- and enoyl-reducing and thioester-hydrolysing) (rxn05356_c0), EC 2.3.1.85, 2.3.1.86
   H+ + NADPH + (2E)-Decenoyl-[acp] => NADP + Decanoyl-ACP  (cytosol)
   Genes: NZ_CP007443_1_1635 or NZ_CP007443_1_266 or NZ_CP007443_1_775 or NZ_CP007443_1_830 or NZ_CP007443_1_835

29. fatty-acyl-ACP hydrolase (rxn08438_c0), EC 3.1.2.14
   H2O + Octanoyl-ACP => H+ + ACP + octanoate  (cytosol)

30. Octanoyl-[acyl-carrier protein]:malonyl-CoA C-acyltransferase(decarboxylating, oxoacyl- and enoyl-reducing and thioester-hydrolysing) (rxn05352_c0), EC 2.3.1.85, 2.3.1.86
   H+ + NADPH + (2E)-Octenoyl-[acp] => NADP + Octanoyl-ACP  (cytosol)
   Genes: NZ_CP007443_1_1635 or NZ_CP007443_1_266 or NZ_CP007443_1_775 or NZ_CP007443_1_830 or NZ_CP007443_1_835

31. (3R)-3-Hydroxypalmitoyl-[acyl-carrier-protein] hydro-lyase (rxn05335_c0), EC 2.3.1.85, 2.3.1.86
   HMA <=> H2O + (2E)-Tetradecenoyl-[acp]  (cytosol)
   Genes: NZ_CP007443_1_1635 or NZ_CP007443_1_266 or NZ_CP007443_1_775 or NZ_CP007443_1_830 or NZ_CP007443_1_835

32. Tetradecanoyl-[acyl-carrier protein]:malonyl-CoA C-acyltransferase(decarboxylating, oxoacyl- and enoyl-reducing) (rxn05323_c0), EC 2.3.1.85, 2.3.1.86
   H+ + NADH + (2E)-Tetradecenoyl-[acp] => NAD + Myristoyl-ACP  (cytosol)
   Genes: NZ_CP007443_1_1635 or NZ_CP007443_1_266 or NZ_CP007443_1_775 or NZ_CP007443_1_830 or NZ_CP007443_1_835

33. Tetradecanoyl-[acyl-carrier protein]:malonyl-[acyl-carrier-protein] C-acyltransferase (decarboxylating) (rxn05344_c0), EC 2.3.1.85, 2.3.1.86
   H+ + Myristoyl-ACP + Malonyl-acyl-carrierprotein- => CO2 + 3-oxohexadecanoyl-acp + ACP  (cytosol)
   Genes: NZ_CP007443_1_1635 or NZ_CP007443_1_775 or NZ_CP007443_1_830 or NZ_CP007443_1_835

34. (3R)-3-Hydroxypalmitoyl-[acyl-carrier-protein]:NADP+ oxidoreductase (rxn05336_c0), EC 2.3.1.85, 2.3.1.86
   NADP + R-3-hydroxypalmitoyl-acyl-carrierprotein- <=> H+ + NADPH + 3-oxohexadecanoyl-acp  (cytosol)
   Genes: NZ_CP007443_1_1635 or NZ_CP007443_1_266 or NZ_CP007443_1_775 or NZ_CP007443_1_830 or NZ_CP007443_1_835

35. fatty-acyl-ACP hydrolase (rxn08434_c0), EC 3.1.2.14
   H2O + Myristoyl-ACP => H+ + ACP + Myristic acid  (cytosol)

36. Tetradecanoyl-[acyl-carrier protein]:malonyl-CoA C-acyltransferase(decarboxylating, oxoacyl- and enoyl-reducing and thioester-hydrolysing) (rxn05351_c0), EC 2.3.1.85, 2.3.1.86
   H+ + NADPH + (2E)-Tetradecenoyl-[acp] => NADP + Myristoyl-ACP  (cytosol)
   Genes: NZ_CP007443_1_1635 or NZ_CP007443_1_266 or NZ_CP007443_1_775 or NZ_CP007443_1_830 or NZ_CP007443_1_835

37. (3R)-3-Hydroxybutanoyl-[acyl-carrier protein]:NADP+ oxidoreductase (rxn05339_c0), EC 2.3.1.85, 2.3.1.86
   NADP + (R)-3-Hydroxybutanoyl-[acyl-carrier protein] <=> H+ + NADPH + Acetoacetyl-ACP  (cytosol)
   Genes: NZ_CP007443_1_1635 or NZ_CP007443_1_266 or NZ_CP007443_1_775 or NZ_CP007443_1_830 or NZ_CP007443_1_835

38. Acyl-[acyl-carrier-protein]:malonyl-[acyl-carrier-protein] C-acyltransferase (decarboxylating) (rxn05347_c0), EC 2.3.1.85, 2.3.1.86
   H+ + Malonyl-acyl-carrierprotein- + Acetyl-ACP => CO2 + Acetoacetyl-ACP + ACP  (cytosol)
   Genes: NZ_CP007443_1_1635 or NZ_CP007443_1_775 or NZ_CP007443_1_830 or NZ_CP007443_1_835

39. Dodecanoyl-[acyl-carrier protein]: malonyl-CoA C-acyltransferase(decarboxylating, oxoacyl- and enoyl-reducing and thioester-hydrolysing) (rxn05355_c0), EC 2.3.1.85, 2.3.1.86
   H+ + NADPH + (2E)-Dodecenoyl-[acp] => NADP + Dodecanoyl-ACP  (cytosol)
   Genes: NZ_CP007443_1_1635 or NZ_CP007443_1_266 or NZ_CP007443_1_775 or NZ_CP007443_1_830 or NZ_CP007443_1_835

40. fatty-acyl-ACP hydrolase (rxn09456_c0), EC 3.1.2.14
   H2O + Octadecanoyl-ACP => H+ + ACP + ocdca  (cytosol)

41. RXN-9548 (rxn34724_c0), EC 3.1.2.14
   H2O + Stearoyl-[acyl-carrier protein] => H+ + ACP + ocdca  (cytosol)